Prodigiosin biosynthesis - Pseudoalteromonas sp. KAN5
KEGG pathway pska00333
Organism: Pseudoalteromonas sp. KAN5 (Prokaryotes > Bacteria > other Gammaproteobacteria > Pseudoalteromonas)
Projected from a reference pathway through KEGG orthologs, so not all of it need apply to this organism.
Only part of this genome's gene assignments is listed here.
Class: Metabolism > Biosynthesis of other secondary metabolites

## Reactions
  Malonyl-CoA => Dodecanoyl-[acyl-carrier protein]. Malonyl-CoA + Acetyl-CoA <=> Dodecanoyl-[acyl-carrier protein] (R11671). Catalysed by 3-oxoacyl-[acyl-carrier protein] reductase: fabG_1 (KAN5_08410), ivdG (KAN5_12010); [acyl-carrier-protein] S-malonyltransferase: KAN5_08400.
